AGORA2 Pseudomonas putida SJTE 1: ROS detoxification
Organism: Pseudomonas putida SJTE 1
3 reactions and 10 genes.
Reactions are grouped by the subsystem they have in other AGORA2 strains.

1. Superoxide Dismutase (SPODM), EC 1.15.1.1
   2 H+ + 2 superoxide => Hydrogen peroxide + O2  (cytoplasm)
   Genes: A210_RS04735 or A210_RS04580
   KEGG R00275; MetaNetX MNXR104498

2. hydrogen peroxide reductase (thioredoxin) (THIORDXi), EC 1.11.1.7
   Hydrogen peroxide + Reduced thioredoxin => 2 H2O + Oxidized thioredoxin  (cytoplasm)
   Genes: A210_RS25325 or A210_RS08130 or A210_RS26145 or A210_RS20400
   MetaNetX MNXR84323

3. Hydrogen-Peroxide:Hydrogen-Peroxide Oxidoreductase Ec:1.11.1.6 (r0010)
   2 Hydrogen peroxide => 2 H2O + O2  (cytoplasm)
   Genes: A210_RS00350 or A210_RS12015 or A210_RS02295 or A210_RS10705
   MetaNetX MNXR1045

Genes: A210_RS04735, A210_RS04580, A210_RS25325, A210_RS08130, A210_RS26145, A210_RS20400, A210_RS00350, A210_RS12015, A210_RS02295, A210_RS10705